One subsystem of Path2Models BMID000000141898, a genome-scale metabolic model of Rickettsia slovaca str. D-CWPP: 1 reaction and 1 gene.
The model assigns no subsystems; reactions are grouped by the KEGG pathway of their KEGG reaction, so a group may be only a fragment of its pathway. Arrows are two-way because the pipeline did not curate directions.

reaction | equation | compartment | EC | gene rule | PMID
beta-D-Glucosyl-2-coumarinate glucohydrolase | H2O + cis-beta-D-glucosyl-2-hydroxycinnamate <-> cis-2-coumarate + D-glucopyranose | intracellular | 3.2.1.21 | MC3_06015 | -

Subsystem: Phenylpropanoid biosynthesis